Path2Models BMID000000140392: Galactose metabolism
Organism: Desulfomicrobium baculatum (strain DSM 4028 / VKM B-1378)
11 reactions and 13 genes.
The model assigns no subsystems; reactions are grouped by the KEGG pathway of their KEGG reaction, so a group may be only a fragment of its pathway. Arrows are two-way because the pipeline did not curate directions.

1. alpha-D-Glucose 1-phosphate 1,6-phosphomutase (MNXR34277_i), EC 5.4.2.10, 5.4.2.2, 5.4.2.5, 5.4.2.6, 5.4.2.8
   alpha-D-glucose 6-phosphate(2-) <=> alpha-D-glucose 1-phosphate(2-)  (intracellular)
   Genes: Dbac_0755 or Dbac_2255 or MetaCyc_GI50_780_MONOMER

2. UTP:alpha-D-glucose-1-phosphate uridylyltransferase (MNXR37123_i), EC 2.7.7.9
   H(+) + diphosphate(3-) + UDP-D-glucose(2-) <=> H(+) + UTP (3-) + alpha-D-glucose 1-phosphate(2-)  (intracellular)
   Genes: Dbac_0258 or Dbac_1508 or MetaCyc_GI50_1547_MONOMER

3. UTP:D-Tagatose 6-phosphate 1-phosphotransferase (MNXR59464_i), EC 2.7.1.11
   2 H(+) + D-tagatose 1,6-bisphosphate + UDP <=> UTP (3-) + D-tagatofuranose 6-phosphate(2-)  (intracellular)
   Genes: Dbac_0531 or Dbac_2129

4. ATP:D-tagatose-6-phosphate 1-phosphotransferase (MNXR4173_i), EC 2.7.1.11, 2.7.1.144, 2.7.1.145, 2.7.1.56
   H(+) + D-tagatose 1,6-bisphosphate + ADP <=> ATP + D-tagatofuranose 6-phosphate(2-)  (intracellular)
   Genes: Dbac_0531 or Dbac_2129

5. CTP:D-Tagatose 6-phosphate 1-phosphotransferase (MNXR59463_i), EC 2.7.1.11
   2 H(+) + D-tagatose 1,6-bisphosphate + CDP <=> CTP(3-) + D-tagatofuranose 6-phosphate(2-)  (intracellular)
   Genes: Dbac_0531 or Dbac_2129

6. ITP:D-Tagatose 6-phosphate 1-phosphotransferase (MNXR59465_i), EC 2.7.1.11
   2 H(+) + D-tagatose 1,6-bisphosphate + IDP <=> ITP(3-) + D-tagatofuranose 6-phosphate(2-)  (intracellular)
   Genes: Dbac_0531 or Dbac_2129

7. ATP:alpha-D-glucose 6-phosphotransferase (MNXR14890_i), EC 2.7.1.1, 2.7.1.2
   H(+) + alpha-D-glucose 6-phosphate(2-) + ADP <=> ATP + alpha-D-glucose  (intracellular)
   Genes: Dbac_0546

8. alpha-D-Glucose 6-phosphate phosphohydrolase (MNXR14892_i), EC 3.1.3.9
   H2O + alpha-D-glucose 6-phosphate(2-) <=> phosphate + alpha-D-glucose  (intracellular)
   Genes: Dbac_0546

9. UDP-glucose 4-epimerase (MNXR55998_i), EC 5.1.3.2
   UDP-D-glucose(2-) <=> UDP-alpha-D-galactose  (intracellular)
   Genes: Dbac_0489 or Dbac_3287 or MetaCyc_GI50_507_MONOMER

10. UDP-D-galactopyranose furanomutase (MNXR55999_i), EC 5.4.99.9
   UDP-alpha-D-galactose <=> UDP-alpha-D-galactofuranose  (intracellular)

11. Galactan galactohydrolase (MNXR59222_i), EC 3.2.1.23
   H2O + galactan <=> galactan + D-galactopyranose  (intracellular)
   Genes: Dbac_2556

Genes: Dbac_0755, Dbac_2255, MetaCyc_GI50_780_MONOMER, Dbac_0546, Dbac_0258, Dbac_1508, MetaCyc_GI50_1547_MONOMER, Dbac_0531, Dbac_2129, Dbac_0489, Dbac_3287, MetaCyc_GI50_507_MONOMER, Dbac_2556